Biosynthesis of secondary metabolites - Sphingomonas lutea (part 1 of 2)
KEGG pathway slut01110
Organism: Sphingomonas lutea (Prokaryotes > Bacteria > Alphaproteobacteria > Sphingomonas)
Derived from the reference map by orthology, which does not show that the pathway is active here.
Only part of this genome's gene assignments is listed here.
Class: Pathway map

[Glyoxylate cycle (module M00012, complete in this genome)]
Step 1: Acetyl-CoA + Oxaloacetate <=> Citrate. Citrate + CoA <=> Acetyl-CoA + H2O + Oxaloacetate (R00351, EC 2.3.3.1). Catalysed by citrate synthase: H9L13_08700.
Step 2: Citrate <=> cis-Aconitate. Citrate <=> cis-Aconitate + H2O (R01325, EC 4.2.1.3). Catalysed by aconitate hydratase A / 2-methylisocitrate dehydratase: acnA (H9L13_02290).
Step 3: cis-Aconitate <=> Isocitrate. Isocitrate <=> cis-Aconitate + H2O (R01900, EC 4.2.1.3). Catalysed by aconitate hydratase A / 2-methylisocitrate dehydratase: acnA.
Step 4: Isocitrate <=> Glyoxylate. Isocitrate <=> Succinate + Glyoxylate (R00479, EC 4.1.3.1). Catalysed by isocitrate/methylisocitrate lyase: aceA (H9L13_01665).
Step 5: Acetyl-CoA + Glyoxylate <=> (S)-Malate. (S)-Malate + CoA <=> Acetyl-CoA + H2O + Glyoxylate (R00472, EC 2.3.3.9). Catalysed by malate synthase: aceB (H9L13_01675).
Step 6: (S)-Malate <=> Oxaloacetate. (S)-Malate + NAD+ <=> Oxaloacetate + NADH + H+ (R00342, EC 1.1.1.37). Catalysed by malate dehydrogenase: mdh (H9L13_11875).

[Lycopene biosynthesis, geranylgeranyl-PP => lycopene (module M00097, complete in this genome)]
Step 1: Geranylgeranyl diphosphate <=> Prephytoene diphosphate. 2 Geranylgeranyl diphosphate <=> Diphosphate + Prephytoene diphosphate (R02065, EC 2.5.1.32). Catalysed by 15-cis-phytoene synthase: H9L13_06655, H9L13_07670.
Step 2: Prephytoene diphosphate <=> 15-cis-Phytoene. Prephytoene diphosphate <=> Diphosphate + 15-cis-Phytoene (R04218, EC 2.5.1.32). Catalysed by 15-cis-phytoene synthase: H9L13_06655, H9L13_07670.
Step 3: 15-cis-Phytoene <=> 15,9'-dicis-Phytofluene. Reaction R09653.
Step 4: 15,9'-dicis-Phytofluene <=> 9,15,9'-tricis-zeta-Carotene. Reaction R09654.
Step 5: 9,15,9'-tricis-zeta-Carotene <=> 9,9'-dicis-zeta-Carotene. Reaction R09655.
Step 6: 9,9'-dicis-zeta-Carotene <=> 7,9,9'-tricis-Neurosporene. Reaction R09656.
Step 7: 7,9,9'-tricis-Neurosporene <=> 7,9,7',9'-tetracis-Lycopene. Reaction R09658.
Step 8: 7,9,7',9'-tetracis-Lycopene <=> Lycopene. Reaction R07512.
Step 9: From the product of step 2: 15-cis-Phytoene <=> all-trans-Phytofluene. 15-cis-Phytoene + Acceptor <=> all-trans-Phytofluene + Reduced acceptor (R09692, EC 1.3.99.28, 1.3.99.29, 1.3.99.31). Catalysed by phytoene desaturase: H9L13_06660.
Step 10: all-trans-Phytofluene <=> all-trans-zeta-Carotene. all-trans-Phytofluene + Acceptor <=> all-trans-zeta-Carotene + Reduced acceptor (R04787, EC 1.3.99.28, 1.3.99.29, 1.3.99.31). Catalysed by phytoene desaturase: H9L13_06660.
Step 11: all-trans-zeta-Carotene <=> all-trans-Neurosporene. all-trans-zeta-Carotene + Reduced acceptor + Oxygen <=> all-trans-Neurosporene + 2 H2O + Acceptor (R04798, EC 1.3.99.26, 1.3.99.28, 1.3.99.31). Catalysed by phytoene desaturase: H9L13_06660.
Step 12: all-trans-Neurosporene <=> Lycopene. all-trans-Neurosporene + Reduced acceptor + Oxygen <=> Lycopene + Acceptor + 2 H2O (R04800, EC 1.3.99.26, 1.3.99.31). Catalysed by phytoene desaturase: H9L13_06660.

[Pantothenate biosynthesis, valine/L-aspartate => pantothenate (module M00119, complete in this genome)]
Step 1: L-Valine <=> 3-Methyl-2-oxobutanoic acid. L-Valine + 2-Oxoglutarate <=> 3-Methyl-2-oxobutanoic acid + L-Glutamate (R01214, EC 2.6.1.42). Catalysed by branched-chain amino acid aminotransferase: H9L13_09570, H9L13_11645.
Step 2: 3-Methyl-2-oxobutanoic acid <=> 2-Dehydropantoate. 5,10-Methylenetetrahydrofolate + 3-Methyl-2-oxobutanoic acid + H2O <=> Tetrahydrofolate + 2-Dehydropantoate (R01226, EC 2.1.2.11). Catalysed by 3-methyl-2-oxobutanoate hydroxymethyltransferase: panB (H9L13_12170).
Step 3: 2-Dehydropantoate <=> (R)-Pantoate. (R)-Pantoate + NADP+ <=> 2-Dehydropantoate + NADPH + H+ (R02472, EC 1.1.1.169). Catalysed by 2-dehydropantoate 2-reductase: H9L13_00260.
Step 4: New starting compound: L-Aspartate <=> beta-Alanine. L-Aspartate <=> beta-Alanine + CO2 (R00489, EC 4.1.1.11). Catalysed by aspartate 1-decarboxylase: H9L13_07505.
Step 5: (R)-Pantoate + beta-Alanine <=> Pantothenate. ATP + (R)-Pantoate + beta-Alanine <=> AMP + Diphosphate + Pantothenate (R02473, EC 6.3.2.1). Catalysed by pantoate--beta-alanine ligase: H9L13_03295.

[dTDP-L-Rha biosynthesis, Glc-1P => dTDP-L-Rha (module M00793, complete in this genome)]
Step 1: D-Glucose 1-phosphate <=> dTDP-glucose. dTTP + D-Glucose 1-phosphate <=> Diphosphate + dTDP-glucose (R02328, EC 2.7.7.24). Catalysed by glucose-1-phosphate thymidylyltransferase: rfbA (H9L13_06460).
Step 2: dTDP-glucose <=> dTDP-4-oxo-6-deoxy-D-glucose. dTDP-glucose <=> dTDP-4-oxo-6-deoxy-D-glucose + H2O (R06513, EC 4.2.1.46). Catalysed by dTDP-glucose 4,6-dehydratase: rfbB (H9L13_06470).
Step 3: dTDP-4-oxo-6-deoxy-D-glucose <=> dTDP-4-dehydro-beta-L-rhamnose (R06514, EC 5.1.3.13). Catalysed by dTDP-4-dehydrorhamnose 3,5-epimerase: rfbC (H9L13_06465).
Step 4: dTDP-4-dehydro-beta-L-rhamnose <=> dTDP-L-rhamnose. dTDP-L-rhamnose + NADP+ <=> dTDP-4-dehydro-beta-L-rhamnose + NADPH + H+ (R02777, EC 1.1.1.133). Catalysed by dTDP-4-dehydrorhamnose reductase: rfbD (H9L13_06475).

[Zeaxanthin biosynthesis, lycopene => beta-carotene => zeaxanthin (module M01045, complete in this genome)]
Step 1: Lycopene <=> gamma-Carotene (R05341, EC 5.5.1.19). Catalysed by lycopene beta-cyclase: crtY (H9L13_06665).
Step 2: gamma-Carotene <=> beta-Carotene (R03824, EC 5.5.1.19). Catalysed by lycopene beta-cyclase: crtY.
Step 3: beta-Carotene <=> beta-Cryptoxanthin. beta-Carotene + 2 Reduced ferredoxin + H+ + Oxygen <=> beta-Cryptoxanthin + 2 Oxidized ferredoxin + H2O (R07558, EC 1.14.15.24). Catalysed by beta-carotene 3-hydroxylase: H9L13_06645.
Step 4: beta-Cryptoxanthin <=> Zeaxanthin. beta-Cryptoxanthin + 2 Reduced ferredoxin + H+ + Oxygen <=> Zeaxanthin + 2 Oxidized ferredoxin + H2O (R07559, EC 1.14.15.24). Catalysed by beta-carotene 3-hydroxylase: H9L13_06645.

[Cysteine biosynthesis, serine => cysteine (module M00021, complete in this genome)]
Step 1: L-Serine <=> O-Acetyl-L-serine. L-Serine + Acetyl-CoA <=> O-Acetyl-L-serine + CoA (R00586, EC 2.3.1.30). Catalysed by serine O-acetyltransferase: cysE (H9L13_04960).
Step 2: O-Acetyl-L-serine + Hydrogen sulfide <=> L-Cysteine. O-Acetyl-L-serine + Hydrogen sulfide <=> L-Cysteine + Acetate (R00897, EC 2.5.1.47). Catalysed by cysteine synthase: cysK (H9L13_05200).

[Histidine biosynthesis, PRPP => histidine (module M00026, partly present)]
Step 1: 5-Phospho-alpha-D-ribose 1-diphosphate <=> 1-(5-Phospho-D-ribosyl)-ATP. 1-(5-Phospho-D-ribosyl)-ATP + Diphosphate <=> ATP + 5-Phospho-alpha-D-ribose 1-diphosphate (R01071, EC 2.4.2.17). Catalysed by ATP phosphoribosyltransferase: H9L13_06735.
Step 2: 1-(5-Phospho-D-ribosyl)-ATP <=> Phosphoribosyl-AMP. 1-(5-Phospho-D-ribosyl)-ATP + H2O <=> Phosphoribosyl-AMP + Diphosphate (R04035, EC 3.6.1.31). Catalysed by phosphoribosyl-AMP cyclohydrolase / phosphoribosyl-ATP pyrophosphohydrolase: H9L13_06765.
Step 3: Phosphoribosyl-AMP <=> 5-(5-Phospho-D-ribosylaminoformimino)-1-(5-phosphoribosyl)-imidazole-4-carboxamide. Phosphoribosyl-AMP + H2O <=> 5-(5-Phospho-D-ribosylaminoformimino)-1-(5-phosphoribosyl)-imidazole-4-carboxamide (R04037, EC 3.5.4.19). Catalysed by phosphoribosyl-AMP cyclohydrolase / phosphoribosyl-ATP pyrophosphohydrolase: H9L13_06765.
Step 4: 5-(5-Phospho-D-ribosylaminoformimino)-1-(5-phosphoribosyl)-imidazole-4-carboxamide <=> N-(5'-Phospho-D-1'-ribulosylformimino)-5-amino-1-(5''-phospho-D-ribosyl)-4-imidazolecarboxamide (R04640, EC 5.3.1.16). Catalysed by phosphoribosylformimino-5-aminoimidazole carboxamide ribotide isomerase: H9L13_06755.
Step 5: N-(5'-Phospho-D-1'-ribulosylformimino)-5-amino-1-(5''-phospho-D-ribosyl)-4-imidazolecarboxamide <=> D-erythro-1-(Imidazol-4-yl)glycerol 3-phosphate. N-(5'-Phospho-D-1'-ribulosylformimino)-5-amino-1-(5''-phospho-D-ribosyl)-4-imidazolecarboxamide + L-Glutamine <=> D-erythro-1-(Imidazol-4-yl)glycerol 3-phosphate + 1-(5'-Phosphoribosyl)-5-amino-4-imidazolecarboxamide + L-Glutamate (R04558, EC 4.3.2.10). Catalysed by imidazole glycerol-phosphate synthase subunit HisF: hisF (H9L13_06760); imidazole glycerol-phosphate synthase subunit HisH: hisH (H9L13_06750).
Step 6: D-erythro-1-(Imidazol-4-yl)glycerol 3-phosphate <=> 3-(Imidazol-4-yl)-2-oxopropyl phosphate. D-erythro-1-(Imidazol-4-yl)glycerol 3-phosphate <=> 3-(Imidazol-4-yl)-2-oxopropyl phosphate + H2O (R03457, EC 4.2.1.19). Catalysed by imidazoleglycerol-phosphate dehydratase / histidinol-phosphatase: hisB (H9L13_06745).
Step 7: 3-(Imidazol-4-yl)-2-oxopropyl phosphate <=> L-Histidinol phosphate. Reaction R03243.
Step 8: L-Histidinol phosphate <=> L-Histidinol. L-Histidinol phosphate + H2O <=> L-Histidinol + Orthophosphate (R03013, EC 3.1.3.15). Catalysed by imidazoleglycerol-phosphate dehydratase / histidinol-phosphatase: hisB.
Step 9: L-Histidinol <=> L-Histidinal. L-Histidinol + NAD+ <=> L-Histidinal + NADH + H+ (R03012, EC 1.1.1.23). Catalysed by histidinol dehydrogenase: hisD (H9L13_06740).
Step 10: L-Histidinal <=> L-Histidine. L-Histidinal + H2O + NAD+ <=> L-Histidine + NADH + H+ (R01163, EC 1.1.1.23). Catalysed by histidinol dehydrogenase: hisD.

[Valine/isoleucine biosynthesis, pyruvate => valine / 2-oxobutanoate => isoleucine (module M00019, partly present)]
Step 1: Pyruvate <=> (S)-2-Acetolactate. (S)-2-Acetolactate + CO2 <=> 2 Pyruvate (R00226, EC 2.2.1.6). Catalysed by acetolactate synthase I/II/III large subunit: H9L13_03515.
Step 2: (S)-2-Acetolactate <=> 3-Hydroxy-3-methyl-2-oxobutanoic acid (R05071, EC 1.1.1.86). Catalysed by ketol-acid reductoisomerase: ilvC (H9L13_06940).
Step 3: 3-Hydroxy-3-methyl-2-oxobutanoic acid <=> (R)-2,3-Dihydroxy-3-methylbutanoate. (R)-2,3-Dihydroxy-3-methylbutanoate + NADP+ <=> 3-Hydroxy-3-methyl-2-oxobutanoic acid + NADPH + H+ (R04440, EC 1.1.1.86). Catalysed by ketol-acid reductoisomerase: ilvC.
* Alternative to steps 2-3: (S)-2-Acetolactate => (R)-2,3-Dihydroxy-3-methylbutanoate. (R)-2,3-Dihydroxy-3-methylbutanoate + NADP+ <=> (S)-2-Acetolactate + NADPH + H+ (R04439, EC 1.1.1.86). Catalysed by ketol-acid reductoisomerase: ilvC.
Step 4: (R)-2,3-Dihydroxy-3-methylbutanoate <=> 3-Methyl-2-oxobutanoic acid. Reaction R04441.
Step 5: 3-Methyl-2-oxobutanoic acid <=> L-Valine. Reaction R01214 (H9L13_09570, H9L13_11645), as in step 1 of module M00119.
Step 6: New starting compound: 2-Oxobutanoate <=> (S)-2-Aceto-2-hydroxybutanoate. Pyruvate + 2-Oxobutanoate <=> (S)-2-Aceto-2-hydroxybutanoate + CO2 (R08648, EC 2.2.1.6). Catalysed by acetolactate synthase I/II/III large subunit: H9L13_03515.
Step 7: (S)-2-Aceto-2-hydroxybutanoate <=> (R)-3-Hydroxy-3-methyl-2-oxopentanoate (R05069, EC 1.1.1.86). Catalysed by ketol-acid reductoisomerase: ilvC.
Step 8: (R)-3-Hydroxy-3-methyl-2-oxopentanoate <=> (R)-2,3-Dihydroxy-3-methylpentanoate. (R)-2,3-Dihydroxy-3-methylpentanoate + NADP+ <=> (R)-3-Hydroxy-3-methyl-2-oxopentanoate + NADPH + H+ (R05068, EC 1.1.1.86). Catalysed by ketol-acid reductoisomerase: ilvC.
Step 9: (R)-2,3-Dihydroxy-3-methylpentanoate <=> (S)-3-Methyl-2-oxopentanoic acid. Reaction R05070.
Step 10: (S)-3-Methyl-2-oxopentanoic acid <=> L-Isoleucine. L-Isoleucine + 2-Oxoglutarate <=> (S)-3-Methyl-2-oxopentanoic acid + L-Glutamate (R02199, EC 2.6.1.42). Catalysed by branched-chain amino acid aminotransferase: H9L13_09570, H9L13_11645.

[Riboflavin biosynthesis, plants and bacteria, GTP => riboflavin/FMN/FAD (module M00125, partly present)]
Step 1: GTP <=> 2,5-Diamino-6-(5-phospho-D-ribosylamino)pyrimidin-4(3H)-one. GTP + 4 H2O <=> Formate + 2,5-Diamino-6-(5-phospho-D-ribosylamino)pyrimidin-4(3H)-one + 2 Orthophosphate (R00425, EC 3.5.4.25). Catalysed by GTP cyclohydrolase II: ribA (H9L13_01435); 3,4-dihydroxy 2-butanone 4-phosphate synthase / GTP cyclohydrolase II: ribB (H9L13_01745).
Step 2: 2,5-Diamino-6-(5-phospho-D-ribosylamino)pyrimidin-4(3H)-one <=> 5-Amino-6-(5'-phosphoribosylamino)uracil. 2,5-Diamino-6-(5-phospho-D-ribosylamino)pyrimidin-4(3H)-one + H2O <=> 5-Amino-6-(5'-phosphoribosylamino)uracil + Ammonia (R03459, EC 3.5.4.26). Catalysed by diaminohydroxyphosphoribosylaminopyrimidine deaminase / 5-amino-6-(5-phosphoribosylamino)uracil reductase: ribD (H9L13_01735).
Step 3: 5-Amino-6-(5'-phosphoribosylamino)uracil <=> 5-Amino-6-(5'-phospho-D-ribitylamino)uracil. 5-Amino-6-(5'-phospho-D-ribitylamino)uracil + NADP+ <=> 5-Amino-6-(5'-phosphoribosylamino)uracil + NADPH + H+ (R03458, EC 1.1.1.193). Catalysed by diaminohydroxyphosphoribosylaminopyrimidine deaminase / 5-amino-6-(5-phosphoribosylamino)uracil reductase: ribD.
Step 4: 5-Amino-6-(5'-phospho-D-ribitylamino)uracil <=> 5-Amino-6-(1-D-ribitylamino)uracil. Reaction R07280.
Step 5: New starting compound: D-Ribulose 5-phosphate <=> L-3,4-Dihydroxybutan-2-one 4-phosphate. D-Ribulose 5-phosphate <=> L-3,4-Dihydroxybutan-2-one 4-phosphate + Formate (R07281, EC 4.1.99.12). Catalysed by 3,4-dihydroxy 2-butanone 4-phosphate synthase / GTP cyclohydrolase II: ribB.
Step 6: 5-Amino-6-(1-D-ribitylamino)uracil + L-3,4-Dihydroxybutan-2-one 4-phosphate <=> 6,7-Dimethyl-8-(D-ribityl)lumazine. 5-Amino-6-(1-D-ribitylamino)uracil + L-3,4-Dihydroxybutan-2-one 4-phosphate <=> 6,7-Dimethyl-8-(D-ribityl)lumazine + 2 H2O + Orthophosphate (R04457, EC 2.5.1.78). Catalysed by 6,7-dimethyl-8-ribityllumazine synthase: H9L13_01750.
Step 7: 6,7-Dimethyl-8-(D-ribityl)lumazine <=> Riboflavin. 2 6,7-Dimethyl-8-(D-ribityl)lumazine <=> Riboflavin + 5-Amino-6-(1-D-ribitylamino)uracil (R00066, EC 2.5.1.9). Catalysed by riboflavin synthase: H9L13_01740.
Step 8: Riboflavin <=> FMN. ATP + Riboflavin <=> ADP + FMN (R00549, EC 2.7.1.26). Catalysed by riboflavin kinase / FMN adenylyltransferase: H9L13_04130.
Step 9: FMN <=> FAD. ATP + FMN <=> Diphosphate + FAD (R00161, EC 2.7.7.2). Catalysed by riboflavin kinase / FMN adenylyltransferase: H9L13_04130.

[C5 isoprenoid biosynthesis, non-mevalonate pathway (module M00096, partly present)]
Step 1: D-Glyceraldehyde 3-phosphate + Pyruvate <=> 1-Deoxy-D-xylulose 5-phosphate. Pyruvate + D-Glyceraldehyde 3-phosphate <=> 1-Deoxy-D-xylulose 5-phosphate + CO2 (R05636, EC 2.2.1.7). Catalysed by 1-deoxy-D-xylulose-5-phosphate synthase: H9L13_09600.
Step 2: 1-Deoxy-D-xylulose 5-phosphate <=> 2-C-Methyl-D-erythritol 4-phosphate. 2-C-Methyl-D-erythritol 4-phosphate + NADP+ <=> 1-Deoxy-D-xylulose 5-phosphate + NADPH + H+ (R05688, EC 1.1.1.267). Catalysed by 1-deoxy-D-xylulose-5-phosphate reductoisomerase: H9L13_08140.
Step 3: 2-C-Methyl-D-erythritol 4-phosphate <=> 4-(Cytidine 5'-diphospho)-2-C-methyl-D-erythritol. 2-C-Methyl-D-erythritol 4-phosphate + CTP <=> 4-(Cytidine 5'-diphospho)-2-C-methyl-D-erythritol + Diphosphate (R05633, EC 2.7.7.60). Catalysed by 2-C-methyl-D-erythritol 4-phosphate cytidylyltransferase / 2-C-methyl-D-erythritol 2,4-cyclodiphosphate synthase: H9L13_07960.
Step 4: 4-(Cytidine 5'-diphospho)-2-C-methyl-D-erythritol <=> 2-Phospho-4-(cytidine 5'-diphospho)-2-C-methyl-D-erythritol. 4-(Cytidine 5'-diphospho)-2-C-methyl-D-erythritol + ATP <=> 2-Phospho-4-(cytidine 5'-diphospho)-2-C-methyl-D-erythritol + ADP (R05634, EC 2.7.1.148). Catalysed by 4-diphosphocytidyl-2-C-methyl-D-erythritol kinase: H9L13_07830.
Step 5: 2-Phospho-4-(cytidine 5'-diphospho)-2-C-methyl-D-erythritol <=> 2-C-Methyl-D-erythritol 2,4-cyclodiphosphate. 2-Phospho-4-(cytidine 5'-diphospho)-2-C-methyl-D-erythritol <=> 2-C-Methyl-D-erythritol 2,4-cyclodiphosphate + CMP (R05637, EC 4.6.1.12). Catalysed by 2-C-methyl-D-erythritol 4-phosphate cytidylyltransferase / 2-C-methyl-D-erythritol 2,4-cyclodiphosphate synthase: H9L13_07960.
Step 6: 2-C-Methyl-D-erythritol 2,4-cyclodiphosphate <=> 1-Hydroxy-2-methyl-2-butenyl 4-diphosphate. 2-C-Methyl-D-erythritol 2,4-cyclodiphosphate + 2 Reduced ferredoxin <=> 1-Hydroxy-2-methyl-2-butenyl 4-diphosphate + H2O + 2 Oxidized ferredoxin (R08689, EC 1.17.7.1). Catalysed by (E)-4-hydroxy-3-methylbut-2-enyl-diphosphate synthase: ispG (H9L13_01970). Alternatively: 1-Hydroxy-2-methyl-2-butenyl 4-diphosphate + H2O + Oxidized flavodoxin <=> 2-C-Methyl-D-erythritol 2,4-cyclodiphosphate + Reduced flavodoxin (R10859, EC 1.17.7.3). Catalysed by (E)-4-hydroxy-3-methylbut-2-enyl-diphosphate synthase: ispG.
Step 7: 1-Hydroxy-2-methyl-2-butenyl 4-diphosphate <=> Isopentenyl diphosphate. 1-Hydroxy-2-methyl-2-butenyl 4-diphosphate + 2 Reduced ferredoxin + 2 H+ <=> Isopentenyl diphosphate + 2 Oxidized ferredoxin + H2O (R05884, EC 1.17.7.4). Catalysed by 4-hydroxy-3-methylbut-2-en-1-yl diphosphate reductase: ispH (H9L13_06340).
Step 8: Isopentenyl diphosphate <=> Dimethylallyl diphosphate. Reaction R01123.

[Heme biosynthesis, plants and bacteria, glutamate => heme (module M00121, partly present)]
Step 1: L-Glutamate <=> L-Glutamyl-tRNA(Glu). tRNA(Glu) + L-Glutamate + ATP <=> L-Glutamyl-tRNA(Glu) + Diphosphate + AMP (R05578, EC 6.1.1.17). Catalysed by glutamyl-tRNA synthetase: H9L13_01720, H9L13_08695.
Step 2: L-Glutamyl-tRNA(Glu) <=> (S)-4-Amino-5-oxopentanoate. Reaction R04109.
Step 3: (S)-4-Amino-5-oxopentanoate <=> 5-Aminolevulinate. Reaction R02272.
Step 4: 5-Aminolevulinate <=> Porphobilinogen. 2 5-Aminolevulinate <=> Porphobilinogen + 2 H2O (R00036, EC 4.2.1.24). Catalysed by porphobilinogen synthase: hemB (H9L13_04980).
Step 5: Porphobilinogen <=> Hydroxymethylbilane. 4 Porphobilinogen + H2O <=> Hydroxymethylbilane + 4 Ammonia (R00084, EC 2.5.1.61). Catalysed by hydroxymethylbilane synthase: hemC (H9L13_01360).
Step 6: Hydroxymethylbilane <=> Uroporphyrinogen III. Hydroxymethylbilane <=> Uroporphyrinogen III + H2O (R03165, EC 4.2.1.75). Catalysed by uroporphyrinogen-III synthase: H9L13_01365.
Step 7: Uroporphyrinogen III <=> Coproporphyrinogen III. Reaction R03197.
Step 8: Coproporphyrinogen III <=> Protoporphyrinogen IX. Coproporphyrinogen III + Oxygen <=> Protoporphyrinogen IX + 2 CO2 + 2 H2O (R03220, EC 1.3.3.3). Catalysed by coproporphyrinogen III oxidase: hemF (H9L13_09705). Alternatively: Coproporphyrinogen III + 2 S-Adenosyl-L-methionine <=> Protoporphyrinogen IX + 2 CO2 + 2 L-Methionine + 2 5'-Deoxyadenosine (R06895, EC 1.3.98.3). Catalysed by oxygen-independent coproporphyrinogen III oxidase: hemN (H9L13_09525).
Step 9: Protoporphyrinogen IX => Protoporphyrin. Reaction R03222 or R09489 or R12605.
Step 10: Protoporphyrin <=> Heme. Protoporphyrin + Fe2+ <=> Heme + 2 H+ (R00310, EC 4.98.1.1). Catalysed by protoporphyrin/coproporphyrin ferrochelatase: H9L13_00200.

[Lysine biosynthesis, DAP aminotransferase pathway, aspartate => lysine (module M00527, partly present)]
Step 1: L-Aspartate <=> 4-Phospho-L-aspartate. ATP + L-Aspartate <=> ADP + 4-Phospho-L-aspartate (R00480, EC 2.7.2.4). Catalysed by aspartate kinase: H9L13_03770.
Step 2: 4-Phospho-L-aspartate <=> L-Aspartate 4-semialdehyde. L-Aspartate 4-semialdehyde + Orthophosphate + NADP+ <=> 4-Phospho-L-aspartate + NADPH + H+ (R02291, EC 1.2.1.11). Catalysed by aspartate-semialdehyde dehydrogenase: H9L13_07325.
Step 3: L-Aspartate 4-semialdehyde <=> (2S,4S)-4-Hydroxy-2,3,4,5-tetrahydrodipicolinate. L-Aspartate 4-semialdehyde + Pyruvate <=> (2S,4S)-4-Hydroxy-2,3,4,5-tetrahydrodipicolinate + H2O (R10147, EC 4.3.3.7). Catalysed by 4-hydroxy-tetrahydrodipicolinate synthase: H9L13_08425.
Step 4: (2S,4S)-4-Hydroxy-2,3,4,5-tetrahydrodipicolinate <=> 2,3,4,5-Tetrahydrodipicolinate. 2,3,4,5-Tetrahydrodipicolinate + NAD+ + H2O <=> (2S,4S)-4-Hydroxy-2,3,4,5-tetrahydrodipicolinate + NADH + H+ (R04198, EC 1.17.1.8). Catalysed by 4-hydroxy-tetrahydrodipicolinate reductase: H9L13_05965. Alternatively: 2,3,4,5-Tetrahydrodipicolinate + NADP+ + H2O <=> (2S,4S)-4-Hydroxy-2,3,4,5-tetrahydrodipicolinate + NADPH + H+ (R04199, EC 1.17.1.8). Catalysed by 4-hydroxy-tetrahydrodipicolinate reductase: H9L13_05965.
Step 5: 2,3,4,5-Tetrahydrodipicolinate <=> LL-2,6-Diaminoheptanedioate. Reaction R07613.
Step 6: LL-2,6-Diaminoheptanedioate <=> meso-2,6-Diaminoheptanedioate (R02735, EC 5.1.1.7). Catalysed by diaminopimelate epimerase: H9L13_07265.
Step 7: meso-2,6-Diaminoheptanedioate <=> L-Lysine. Reaction R00451.

[Ubiquinone biosynthesis, prokaryotes, chorismate (+ polyprenyl-PP) => ubiquinol (module M00117, partly present)]
Step 1: Chorismate <=> 4-Hydroxybenzoate. Reaction R01302.
Step 2: 4-Hydroxybenzoate + all-trans-Polyprenyl diphosphate <=> 4-Hydroxy-3-polyprenylbenzoate. all-trans-Polyprenyl diphosphate + 4-Hydroxybenzoate <=> 4-Hydroxy-3-polyprenylbenzoate + Diphosphate (R05000, EC 2.5.1.39). Catalysed by 4-hydroxybenzoate polyprenyltransferase: H9L13_04045.
Step 3: 4-Hydroxy-3-polyprenylbenzoate <=> 2-Polyprenylphenol. Reaction R04985.
Step 4: 2-Polyprenylphenol <=> 2-Polyprenyl-6-hydroxyphenol. Reaction R08768.
Step 5: 2-Polyprenyl-6-hydroxyphenol <=> 2-Polyprenyl-6-methoxyphenol. 2-Polyprenyl-6-hydroxyphenol + S-Adenosyl-L-methionine <=> 2-Polyprenyl-6-methoxyphenol + S-Adenosyl-L-homocysteine (R08769, EC 2.1.1.222). Catalysed by 2-polyprenyl-6-hydroxyphenyl methylase / 3-demethylubiquinone-9 3-methyltransferase: ubiG (H9L13_03765).
Step 6: 2-Polyprenyl-6-methoxyphenol <=> 2-Methoxy-6-all-trans-polyprenyl-1,4-benzoquinol. 2-Polyprenyl-6-methoxyphenol + Oxygen <=> 2-Methoxy-6-all-trans-polyprenyl-1,4-benzoquinol + H2O (R12658, EC 1.14.13.-). Catalysed by 2-octaprenyl-6-methoxyphenol hydroxylase: H9L13_01410.
Step 7: 2-Methoxy-6-all-trans-polyprenyl-1,4-benzoquinol <=> 5-Methoxy-2-methyl-3-(all-trans-polyprenyl)benzene-1,4-diol. S-Adenosyl-L-methionine + 2-Methoxy-6-all-trans-polyprenyl-1,4-benzoquinol <=> S-Adenosyl-L-homocysteine + 5-Methoxy-2-methyl-3-(all-trans-polyprenyl)benzene-1,4-diol (R09737, EC 2.1.1.201). Catalysed by demethylmenaquinone methyltransferase / 2-methoxy-6-polyprenyl-1,4-benzoquinol methylase: H9L13_09060.
Step 8: 5-Methoxy-2-methyl-3-(all-trans-polyprenyl)benzene-1,4-diol <=> 3-Demethylubiquinol. 5-Methoxy-2-methyl-3-(all-trans-polyprenyl)benzene-1,4-diol + Reduced acceptor + Oxygen <=> 3-Demethylubiquinol + Acceptor + H2O (R12067, EC 1.14.99.60). Catalysed by 3-demethoxyubiquinol 3-hydroxylase: H9L13_03870.
Step 9: 3-Demethylubiquinol <=> Ubiquinol. S-Adenosyl-L-methionine + 3-Demethylubiquinol <=> S-Adenosyl-L-homocysteine + Ubiquinol (R12657, EC 2.1.1.64). Catalysed by 2-polyprenyl-6-hydroxyphenyl methylase / 3-demethylubiquinone-9 3-methyltransferase: ubiG.

[Ornithine-ammonia cycle (module M00978, partly present)]
Step 1: Ammonia <=> L-Glutamine. ATP + L-Glutamate + Ammonia <=> ADP + Orthophosphate + L-Glutamine (R00253, EC 6.3.1.2). Catalysed by glutamine synthetase: glnA (H9L13_09915).
Step 2: L-Glutamine <=> Carbamoyl phosphate. 2 ATP + L-Glutamine + HCO3- + H2O <=> 2 ADP + Orthophosphate + L-Glutamate + Carbamoyl phosphate (R00575, EC 6.3.5.5). Catalysed by carbamoyl-phosphate synthase large subunit: carB (H9L13_07605); carbamoyl-phosphate synthase small subunit: carA (H9L13_07590).
Step 3: Carbamoyl phosphate <=> L-Citrulline. Carbamoyl phosphate + L-Ornithine <=> Orthophosphate + L-Citrulline (R01398, EC 2.1.3.3). Catalysed by ornithine carbamoyltransferase: H9L13_10520.
Step 4: L-Citrulline <=> N-(L-Arginino)succinate. ATP + L-Citrulline + L-Aspartate <=> AMP + Diphosphate + N-(L-Arginino)succinate (R01954, EC 6.3.4.5). Catalysed by argininosuccinate synthase: H9L13_10515.
Step 5: N-(L-Arginino)succinate <=> L-Arginine. N-(L-Arginino)succinate <=> Fumarate + L-Arginine (R01086, EC 4.3.2.1). Catalysed by argininosuccinate lyase: argH (H9L13_10510).
Step 6: L-Arginine <=> CO2 + Ammonia. Reaction R13308.

[C10-C20 isoprenoid biosynthesis, bacteria (module M00364, partly present)]
Step 1: Dimethylallyl diphosphate + Isopentenyl diphosphate <=> Geranyl diphosphate. Dimethylallyl diphosphate + Isopentenyl diphosphate <=> Diphosphate + Geranyl diphosphate (R01658, EC 2.5.1.1). Catalysed by farnesyl diphosphate synthase: H9L13_05670.
Step 2: Geranyl diphosphate + Isopentenyl diphosphate <=> trans,trans-Farnesyl diphosphate. Geranyl diphosphate + Isopentenyl diphosphate <=> Diphosphate + trans,trans-Farnesyl diphosphate (R02003, EC 2.5.1.10). Catalysed by farnesyl diphosphate synthase: H9L13_05670.
Step 3: trans,trans-Farnesyl diphosphate + Isopentenyl diphosphate <=> Geranylgeranyl diphosphate. Reaction R02061.

[Lutein biosynthesis, plants, lycopene => lutein (module M01040, partly present)]
Step 1: Lycopene <=> delta-Carotene. Reaction R06963.
Step 2: delta-Carotene <=> alpha-Carotene (R06962, EC 5.5.1.19). Catalysed by lycopene beta-cyclase: crtY.
Step 3: alpha-Carotene <=> Zeinoxanthin. alpha-Carotene + 2 Reduced ferredoxin + H+ + Oxygen <=> Zeinoxanthin + 2 Oxidized ferredoxin + H2O (R07530, EC 1.14.15.24). Catalysed by beta-carotene 3-hydroxylase: H9L13_06645.
Step 4: Zeinoxanthin <=> Lutein. Reaction R07531.

[Further reactions]
* Delta7-Avenasterol <=> 5-Dehydroavenasterol. Delta7-Avenasterol + 2 Ferrocytochrome b5 + Oxygen + 2 H+ <=> 5-Dehydroavenasterol + 2 Ferricytochrome b5 + 2 H2O (R07486, EC 1.14.19.20). Catalysed by Delta7-sterol 5-desaturase: H9L13_06650.
* Episterol <=> 5-Dehydroepisterol. Episterol + 2 Ferrocytochrome b5 + Oxygen + 2 H+ <=> 5-Dehydroepisterol + 2 Ferricytochrome b5 + 2 H2O (R07491, EC 1.14.19.20). Catalysed by Delta7-sterol 5-desaturase: H9L13_06650.
* 3-Oxo-OPC8-CoA <=> OPC6-CoA. OPC6-CoA + Acetyl-CoA <=> CoA + 3-Oxo-OPC8-CoA (R07891, EC 2.3.1.16). Catalysed by acetyl-CoA acyltransferase: H9L13_09995.
* 3-Oxo-OPC6-CoA <=> OPC4-CoA. OPC4-CoA + Acetyl-CoA <=> CoA + 3-Oxo-OPC6-CoA (R07895, EC 2.3.1.16). Catalysed by acetyl-CoA acyltransferase: H9L13_09995.
* 3-Oxo-OPC4-CoA <=> (+)-7-Isojasmonic acid CoA. (+)-7-Isojasmonic acid CoA + Acetyl-CoA <=> CoA + 3-Oxo-OPC4-CoA (R07899, EC 2.3.1.16). Catalysed by acetyl-CoA acyltransferase: H9L13_09995.
* Acetyl-CoA <=> Acetoacetyl-CoA. 2 Acetyl-CoA <=> CoA + Acetoacetyl-CoA (R00238, EC 2.3.1.16, 2.3.1.9). Catalysed by acetyl-CoA C-acetyltransferase: H9L13_05480; acetyl-CoA acyltransferase: H9L13_09995.
* 1,4-Dihydroxy-2-naphthoyl-CoA <=> 1,4-Dihydroxy-2-naphthoate. 1,4-Dihydroxy-2-naphthoyl-CoA + H2O <=> 1,4-Dihydroxy-2-naphthoate + CoA (R07262, EC 3.1.2.28). Catalysed by 1,4-dihydroxy-2-naphthoyl-CoA hydrolase: H9L13_05220.
* 2-Phosphoglycolate <=> Glycolate. 2-Phosphoglycolate + H2O <=> Glycolate + Orthophosphate (R01334, EC 3.1.3.18). Catalysed by phosphoglycolate phosphatase: H9L13_12430.
* Glycine <=> L-Serine. 5,10-Methylenetetrahydrofolate + Glycine + H2O <=> Tetrahydrofolate + L-Serine (R00945, EC 2.1.2.1). Catalysed by glycine hydroxymethyltransferase: H9L13_09140.
* Glycine <=> Ammonia. Glycine + Tetrahydrofolate + NAD+ <=> 5,10-Methylenetetrahydrofolate + Ammonia + CO2 + NADH + H+ (R01221, EC 1.4.1.27). Catalysed by glycine cleavage system P protein (glycine dehydrogenase) subunit 1: gcvPA (H9L13_06365); glycine cleavage system P protein (glycine dehydrogenase) subunit 2: gcvPB (H9L13_06370); dihydrolipoyl dehydrogenase: lpdA (H9L13_11670), lpdA (H9L13_11820); glycine cleavage system T protein (aminomethyltransferase): gcvT (H9L13_06350); glycine cleavage system H protein: gcvH (H9L13_06355).
* Demethylmenaquinol <=> Menaquinol. Demethylmenaquinol + S-Adenosyl-L-methionine <=> Menaquinol + S-Adenosyl-L-homocysteine (R09736, EC 2.1.1.163). Catalysed by demethylmenaquinone methyltransferase / 2-methoxy-6-polyprenyl-1,4-benzoquinol methylase: H9L13_09060.
* D-Fructose 6-phosphate <=> D-Mannose 6-phosphate. D-Mannose 6-phosphate <=> D-Fructose 6-phosphate (R00772, EC 5.3.1.8). Catalysed by mannose-1-phosphate guanylyltransferase / mannose-6-phosphate isomerase: H9L13_10985.
* D-Mannose 6-phosphate <=> D-Mannose 1-phosphate (R01818, EC 5.4.2.8). Catalysed by phosphomannomutase: H9L13_03285.
* D-Mannose 1-phosphate <=> GDP-mannose. GTP + D-Mannose 1-phosphate <=> Diphosphate + GDP-mannose (R00885, EC 2.7.7.13). Catalysed by mannose-1-phosphate guanylyltransferase / mannose-6-phosphate isomerase: H9L13_10985.
* Glycine <=> 5-Aminolevulinate. Succinyl-CoA + Glycine <=> 5-Aminolevulinate + CoA + CO2 (R00830, EC 2.3.1.37). Catalysed by 5-aminolevulinate synthase: hemA (H9L13_09130).
* Anthranilate <=> Anthraniloyl-CoA. ATP + Anthranilate + CoA <=> AMP + Diphosphate + Anthraniloyl-CoA (R00982, EC 6.2.1.32). Catalysed by 2-aminobenzoate-CoA ligase: H9L13_04570.
* Indoleglycerol phosphate <=> Indole. Indoleglycerol phosphate <=> Indole + D-Glyceraldehyde 3-phosphate (R02340, EC 4.2.1.20). Catalysed by tryptophan synthase beta chain: trpB (H9L13_04280).
* L-Methionine <=> S-Adenosyl-L-methionine. Orthophosphate + Diphosphate + S-Adenosyl-L-methionine <=> ATP + L-Methionine + H2O (R00177, EC 2.5.1.6). Catalysed by S-adenosylmethionine synthetase: H9L13_10750.
* Shikimate <=> Shikimate 3-phosphate. ATP + Shikimate <=> ADP + Shikimate 3-phosphate (R02412, EC 2.7.1.71). Catalysed by shikimate kinase: H9L13_05255.
* N-(5-Phospho-D-ribosyl)anthranilate <=> 1-(2-Carboxyphenylamino)-1-deoxy-D-ribulose 5-phosphate (R03509, EC 5.3.1.24). Catalysed by indole-3-glycerol phosphate synthase / phosphoribosylanthranilate isomerase: trpCF (H9L13_04275).
* 1-(2-Carboxyphenylamino)-1-deoxy-D-ribulose 5-phosphate <=> Indoleglycerol phosphate. 1-(2-Carboxyphenylamino)-1-deoxy-D-ribulose 5-phosphate <=> Indoleglycerol phosphate + CO2 + H2O (R03508, EC 4.1.1.48). Catalysed by indole-3-glycerol phosphate synthase / phosphoribosylanthranilate isomerase: trpCF.
* Indoleglycerol phosphate <=> L-Tryptophan. L-Serine + Indoleglycerol phosphate <=> L-Tryptophan + D-Glyceraldehyde 3-phosphate + H2O (R02722, EC 4.2.1.20). Catalysed by tryptophan synthase beta chain: trpB.
* O-Phospho-L-homoserine <=> L-Threonine. O-Phospho-L-homoserine + H2O <=> L-Threonine + Orthophosphate (R01466, EC 4.2.3.1). Catalysed by threonine synthase: H9L13_11215.
* Canthaxanthin <=> Phoenicoxanthin. Canthaxanthin + 2 Reduced ferredoxin + H+ + Oxygen <=> Phoenicoxanthin + 2 Oxidized ferredoxin + H2O (R07568, EC 1.14.15.24). Catalysed by beta-carotene 3-hydroxylase: H9L13_06645.
* Phoenicoxanthin <=> Astaxanthin. Phoenicoxanthin + 2 Reduced ferredoxin + H+ + Oxygen <=> Astaxanthin + 2 Oxidized ferredoxin + H2O (R07572, EC 1.14.15.24). Catalysed by beta-carotene 3-hydroxylase: H9L13_06645.
* Phenylpyruvate <=> L-Phenylalanine. L-Phenylalanine + 2-Oxoglutarate <=> Phenylpyruvate + L-Glutamate (R00694, EC 2.6.1.57). Catalysed by aromatic-amino-acid transaminase: H9L13_10095.
* Prephenate <=> L-Arogenate. Oxaloacetate + L-Arogenate <=> L-Aspartate + Prephenate (R01731, EC 2.6.1.57). Catalysed by aromatic-amino-acid transaminase: H9L13_10095.
